Terpenoid backbone biosynthesis - Burkholderia pseudomallei TSV202
KEGG pathway but00900
Organism: Burkholderia pseudomallei TSV202 (Prokaryotes > Bacteria > Betaproteobacteria > Burkholderia)
Projected from a reference pathway through KEGG orthologs, so not all of it need apply to this organism.
Class: Metabolism > Metabolism of terpenoids and polyketides

Terpenoids, also known as isoprenoids, are a large class of natural products consisting of isoprene (C5) units. There are two biosynthetic pathways, the mevalonate pathway and the non-mevalonate pathway or the MEP/DOXP pathway, for the terpenoid building blocks: isopentenyl diphosphate (IPP) and dimethylallyl diphosphate (DMAPP). The action of prenyltransferases then generates higher-order building blocks: geranyl diphosphate (GPP), farsenyl diphosphate (FPP), and geranylgeranyl diphosphate (GGPP), which are the precursors of monoterpenoids (C10), sesquiterpenoids (C15), and diterpenoids (C20), respectively. Condensation of these building blocks gives rise to the precursors of sterols (C30) and carotenoids (C40). The MEP/DOXP pathway is absent in higher animals and fungi, but in green plants the MEP/DOXP and mevalonate pathways co-exist in separate cellular compartments. The MEP/DOXP pathway, operating in the plastids, is responsible for the formation of essential oil monoterpenes and linalyl acetate, some sesquiterpenes, diterpenes, and carotenoids and phytol. The mevalonate pathway, operating in the cytosol, gives rise to triterpenes, sterols, and most sesquiterpenes.

C5 isoprenoid biosynthesis, non-mevalonate pathway (module M00096, partly present)
(1) D-Glyceraldehyde 3-phosphate + Pyruvate <=> 1-Deoxy-D-xylulose 5-phosphate. Pyruvate + D-Glyceraldehyde 3-phosphate <=> 1-Deoxy-D-xylulose 5-phosphate + CO2 (R05636, EC 2.2.1.7). Catalysed by 1-deoxy-D-xylulose-5-phosphate synthase: dxs (X994_5339).
(2) 1-Deoxy-D-xylulose 5-phosphate => 2-C-Methyl-D-erythritol 4-phosphate. 2-C-Methyl-D-erythritol 4-phosphate + NADP+ <=> 1-Deoxy-D-xylulose 5-phosphate + NADPH + H+ (R05688, EC 1.1.1.267). Catalysed by 1-deoxy-D-xylulose-5-phosphate reductoisomerase: dxr (X994_435).
(3) 2-C-Methyl-D-erythritol 4-phosphate => 4-(Cytidine 5'-diphospho)-2-C-methyl-D-erythritol. 2-C-Methyl-D-erythritol 4-phosphate + CTP <=> 4-(Cytidine 5'-diphospho)-2-C-methyl-D-erythritol + Diphosphate (R05633, EC 2.7.7.60). Catalysed by 2-C-methyl-D-erythritol 4-phosphate cytidylyltransferase: ispD (X994_504).
(4) 4-(Cytidine 5'-diphospho)-2-C-methyl-D-erythritol => 2-Phospho-4-(cytidine 5'-diphospho)-2-C-methyl-D-erythritol. 4-(Cytidine 5'-diphospho)-2-C-methyl-D-erythritol + ATP <=> 2-Phospho-4-(cytidine 5'-diphospho)-2-C-methyl-D-erythritol + ADP (R05634, EC 2.7.1.148). Catalysed by 4-diphosphocytidyl-2-C-methyl-D-erythritol kinase: ispE (X994_2171).
(5) 2-Phospho-4-(cytidine 5'-diphospho)-2-C-methyl-D-erythritol => 2-C-Methyl-D-erythritol 2,4-cyclodiphosphate. 2-Phospho-4-(cytidine 5'-diphospho)-2-C-methyl-D-erythritol <=> 2-C-Methyl-D-erythritol 2,4-cyclodiphosphate + CMP (R05637, EC 4.6.1.12). Catalysed by 2-C-methyl-D-erythritol 2,4-cyclodiphosphate synthase: ispF (X994_505).
(6) 2-C-Methyl-D-erythritol 2,4-cyclodiphosphate => 1-Hydroxy-2-methyl-2-butenyl 4-diphosphate. 2-C-Methyl-D-erythritol 2,4-cyclodiphosphate + 2 Reduced ferredoxin <=> 1-Hydroxy-2-methyl-2-butenyl 4-diphosphate + H2O + 2 Oxidized ferredoxin (R08689, EC 1.17.7.1). Catalysed by (E)-4-hydroxy-3-methylbut-2-enyl-diphosphate synthase: ispG (X994_646). Alternatively: 1-Hydroxy-2-methyl-2-butenyl 4-diphosphate + H2O + Oxidized flavodoxin <=> 2-C-Methyl-D-erythritol 2,4-cyclodiphosphate + Reduced flavodoxin (R10859, EC 1.17.7.3). Catalysed by (E)-4-hydroxy-3-methylbut-2-enyl-diphosphate synthase: ispG.
(7) 1-Hydroxy-2-methyl-2-butenyl 4-diphosphate => Isopentenyl diphosphate. 1-Hydroxy-2-methyl-2-butenyl 4-diphosphate + 2 Reduced ferredoxin + 2 H+ <=> Isopentenyl diphosphate + 2 Oxidized ferredoxin + H2O (R05884, EC 1.17.7.4). Catalysed by 4-hydroxy-3-methylbut-2-en-1-yl diphosphate reductase: ispH (X994_4888), ispH (X994_1813).
(8) Isopentenyl diphosphate <=> Dimethylallyl diphosphate. Reaction R01123. No gene is listed for this step.

C10-C20 isoprenoid biosynthesis, bacteria (module M00364, partly present)
(1) Dimethylallyl diphosphate + Isopentenyl diphosphate => Geranyl diphosphate. Dimethylallyl diphosphate + Isopentenyl diphosphate <=> Diphosphate + Geranyl diphosphate (R01658, EC 2.5.1.1). Catalysed by farnesyl diphosphate synthase: X994_5338.
(2) Geranyl diphosphate + Isopentenyl diphosphate => trans,trans-Farnesyl diphosphate. Geranyl diphosphate + Isopentenyl diphosphate <=> Diphosphate + trans,trans-Farnesyl diphosphate (R02003, EC 2.5.1.10). Catalysed by farnesyl diphosphate synthase: X994_5338.
(3) trans,trans-Farnesyl diphosphate + Isopentenyl diphosphate => Geranylgeranyl diphosphate. Reaction R02061. No gene is listed for this step.

Further reactions
- Acetyl-CoA <=> Acetoacetyl-CoA. 2 Acetyl-CoA <=> CoA + Acetoacetyl-CoA (R00238, EC 2.3.1.9). Catalysed by acetyl-CoA C-acetyltransferase: X994_557, X994_2605, X994_2326, X994_674, X994_668.
- trans-Anhydromevalonate 5-phosphate => Isopentenyl phosphate. trans-Anhydromevalonate 5-phosphate <=> Isopentenyl phosphate + CO2 (R12895, EC 4.1.1.126). Catalysed by flavin prenyltransferase: X994_3064.
- 1-Hydroxy-2-methyl-2-butenyl 4-diphosphate => Dimethylallyl diphosphate. Dimethylallyl diphosphate + 2 Oxidized ferredoxin + H2O <=> 1-Hydroxy-2-methyl-2-butenyl 4-diphosphate + 2 Reduced ferredoxin + 2 H+ (R08210, EC 1.17.7.4). Catalysed by 4-hydroxy-3-methylbut-2-en-1-yl diphosphate reductase: ispH.
- trans,trans-Farnesyl diphosphate => di-trans,poly-cis-Undecaprenyl diphosphate. trans,trans-Farnesyl diphosphate + 8 Isopentenyl diphosphate <=> di-trans,poly-cis-Undecaprenyl diphosphate + 8 Diphosphate (R06447, EC 2.5.1.31). Catalysed by undecaprenyl diphosphate synthase: uppS (X994_433).
- trans,trans-Farnesyl diphosphate => all-trans-Octaprenyl diphosphate. trans,trans-Farnesyl diphosphate + 5 Isopentenyl diphosphate <=> all-trans-Octaprenyl diphosphate + 5 Diphosphate (R09248, EC 2.5.1.90). Catalysed by octaprenyl-diphosphate synthase: X994_3145.
- S-Farnesyl protein => Protein C-terminal S-farnesyl-L-cysteine. S-Farnesyl protein + H2O <=> Protein C-terminal S-farnesyl-L-cysteine + Peptide (R09845, EC 3.4.24.84). Catalysed by STE24 endopeptidase: X994_3666.
